Alternate Carbon Metabolism in an organism or community that the file does not name
Subsystem of YT_bin_42_pep (JianfengLiu1/Biohydrogen_GEMs_iMeta), a genome-scale metabolic model of an organism or community that the file does not name. It holds 69 reactions and 46 genes.
The model file names no subsystems; reactions are grouped by the subsystem or pathway that their identifiers have in BiGG, VMH, KEGG or MetaCyc, so a group may be only a fragment of its pathway.

reaction | equation | compartment | EC | gene rule | PMID
13PPDH2: 1,3-propanediol dehydrogenase | 3-Hydroxypropanal + H+ + NADPH ⇌ 1,3-Propanediol + NADP+ | cytosol | - | YT_bin_42_GM000524 | -
2DGLCNRx: 2-dehydro-D-gluconate reductase (NADH) | 2-Dehydro-D-gluconate + H+ + NADH → D-Gluconate + NAD+ | cytosol | - | YT_bin_42_GM000459 | -
5DKGR: 5-keto-D-gluconate 5-reductase | D-Gluconate + NAD+ ⇌ 5-Dehydro-D-gluconate + H+ + NADH | cytosol | - | YT_bin_42_GM000229 | -
IDOND: L-idonate 5-dehydrogenase | 5-Dehydro-D-gluconate + H+ + NADH ⇌ L-Idonate + NAD+ | cytosol | 1.1.1.264, 1.1.1.366 | - | -
2DGLCNRy: 2-dehydro-D-gluconate reductase (NADPH) | 2-Dehydro-D-gluconate + H+ + NADPH → D-Gluconate + NADP+ | cytosol | 1.1.1.215 | YT_bin_42_GM000459 | -
ACACCT: Acetyl-CoA:acetoacetyl-CoA transferase | Acetoacetate + Acetyl-CoA → Acetoacetyl-CoA + Acetate | cytosol | 2.8.3.8, 2.8.3.9 | YT_bin_42_GM000897 or (YT_bin_42_GM000897 and YT_bin_42_GM000898) | -
ACM6PH: N-acetylmuramate 6-phosphate hydrolase | N-acetylmuramate 6-phosphate + H2O → N-Acetyl-D-glucosamine 6-phosphate + D-Lactate | cytosol | 4.2.1.126 | - | -
AMANAPEr: N-acetylmannosamine 6-phosphate epimerase | N-Acetyl-D-mannosamine 6-phosphate ⇌ N-Acetyl-D-glucosamine 6-phosphate | cytosol | 5.1.3.9 | - | -
BUTCT: Acetyl-CoA:butyrate-CoA transferase | Acetyl-CoA + Butyrate (n-C4:0) → Acetate + Butanoyl-CoA | cytosol | 2.8.3.8 | YT_bin_42_GM000897 or (YT_bin_42_GM000897 and YT_bin_42_GM000898) | -
CYTDH: Cytidine hydrolase | Cytidine + H2O → Cytosine + D-Ribose | cytosol | 3.2.2.3, 3.2.2.8 | YT_bin_42_GM000254 | -
RBK: Ribokinase | ATP + D-Ribose → ADP + H+ + Alpha-D-Ribose 5-phosphate | cytosol | 2.7.1.15 | YT_bin_42_GM000253 | -
PPM: Phosphopentomutase | Alpha-D-Ribose 1-phosphate ⇌ Alpha-D-Ribose 5-phosphate | cytosol | 5.4.2.2, 5.4.2.7 | YT_bin_42_GM000304 | -
R5PP: Ribose 5-phosphate phosphatase | H2O + Alpha-D-Ribose 5-phosphate → Phosphate + D-Ribose | cytosol | - | YT_bin_42_GM001663 | -
DAPAL: 2,3-diaminopropionate amonnia lyase | 2,3-diaminopropionate + H2O + H+ → 2 Ammonium + Pyruvate | cytosol | 4.3.1.15 | YT_bin_42_GM000528 | -
DDGLK: 2-dehydro-3-deoxygluconokinase | 2-Dehydro-3-deoxy-D-gluconate + ATP → 2-Dehydro-3-deoxy-D-gluconate 6-phosphate + ADP + H+ | cytosol | 2.7.1.178, 2.7.1.45 | YT_bin_42_GM000394 | -
DHAPT: Dihydroxyacetone phosphotransferase | Dihydroxyacetone + Phosphoenolpyruvate → Dihydroxyacetone phosphate + Pyruvate | cytosol | 2.7.1.121 | YT_bin_42_GM001440 | -
TGBPA: Tagatose-bisphosphate aldolase | D-Tagatose 1,6-biphosphate ⇌ Dihydroxyacetone phosphate + Glyceraldehyde 3-phosphate | cytosol | 4.1.2.40 | - | -
DKGLCNR1: 2,5-diketo-D-gluconate reductase | 2,5-diketo-D-gluconate + H+ + NADPH → 2-Dehydro-L-gulonate + NADP+ | cytosol | - | - | -
2DGULRx: 2-dehydro-L-gulonate reductase (NADH) | 2-Dehydro-L-gulonate + H+ + NADH → L-Idonate + NAD+ | cytosol | - | YT_bin_42_GM000459 | -
2DGULRy: 2-dehydro-L-gulonate reductase (NADPH) | 2-Dehydro-L-gulonate + H+ + NADPH → L-Idonate + NADP+ | cytosol | - | YT_bin_42_GM000459 | -
DKGLCNR2x: 2,5-diketo-D-gluconate reductase (NADH) | 2,5-diketo-D-gluconate + H+ + NADH → 5-Dehydro-D-gluconate + NAD+ | cytosol | - | YT_bin_42_GM000459 | -
DKGLCNR2y: 2,5-diketo-D-gluconate reductase (NADPH) | 2,5-diketo-D-gluconate + H+ + NADPH → 5-Dehydro-D-gluconate + NADP+ | cytosol | 1.1.1.215 | YT_bin_42_GM000459 | -
DRBK: Deoxyribokinase | ATP + Deoxyribose → 2-Deoxy-D-ribose 5-phosphate + ADP + H+ | cytosol | 2.7.1.15 | YT_bin_42_GM000253 | -
DRPA: Deoxyribose-phosphate aldolase | 2-Deoxy-D-ribose 5-phosphate → Acetaldehyde + Glyceraldehyde 3-phosphate | cytosol | 4.1.2.4 | YT_bin_42_GM001593 | -
ALDD2x: Aldehyde dehydrogenase (acetaldehyde, NAD) | Acetaldehyde + H2O + NAD+ → Acetate + 2 H+ + NADH | cytosol | 1.2.1.3, 1.2.1.5 | YT_bin_42_GM001431 or YT_bin_42_GM001468 | -
ALDD2y: Aldehyde dehydrogenase (acetaldehyde, NADP) | Acetaldehyde + H2O + NADP+ → Acetate + 2 H+ + NADPH | cytosol | 1.2.1.-, 1.2.1.4, 1.2.1.5 | YT_bin_42_GM000524 | -
G6PDA: Glucosamine-6-phosphate deaminase | D-Glucosamine 6-phosphate + H2O → D-Fructose 6-phosphate + Ammonium | cytosol | 3.5.99.6 | YT_bin_42_GM000483 | -
MAN6PI: Mannose-6-phosphate isomerase | D-Mannose 6-phosphate ⇌ D-Fructose 6-phosphate | cytosol | 5.3.1.8 | YT_bin_42_GM001305 | -
SBTPD: Sorbitol-6-phosphate dehydrogenase | NAD+ + D-Sorbitol 6-phosphate ⇌ D-Fructose 6-phosphate + H+ + NADH | cytosol | 1.1.1.140 | - | -
GALS3: A-galactosidase (melibiose) | H2O + Melibiose → D-Galactose + D-Glucose | cytosol | 3.2.1.22 | YT_bin_42_GM000527 or YT_bin_42_GM001173 or YT_bin_42_GM001607 | -
GALKr: Galactokinase | ATP + D-Galactose ⇌ ADP + Alpha-D-Galactose 1-phosphate + H+ | cytosol | 2.7.1.6 | YT_bin_42_GM001210 or YT_bin_42_GM001549 | -
UGLT: UDPglucose--hexose-1-phosphate uridylyltransferase | Alpha-D-Galactose 1-phosphate + UDPglucose ⇌ D-Glucose 1-phosphate + UDPgalactose | cytosol | 2.7.7.12 | - | -
PGMT: Phosphoglucomutase | D-Glucose 1-phosphate ⇌ D-Glucose 6-phosphate | cytosol | 5.4.2.2, 5.4.2.5, 5.4.2.8 | YT_bin_42_GM000304 or YT_bin_42_GM000305 or YT_bin_42_GM001138 | -
UDPG4E: UDPglucose 4-epimerase | UDPglucose ⇌ UDPgalactose | cytosol | 5.1.3.2 | YT_bin_42_GM000055 or YT_bin_42_GM000239 or YT_bin_42_GM001460 | -
XYLI2: Xylose isomerase | D-Glucose ⇌ D-Fructose | cytosol | 5.3.1.5 | YT_bin_42_GM000382 | -
GLTPD: Galactitol-1-phosphate dehydrogenase | Galactitol 1-phosphate + NAD+ ⇌ H+ + NADH + D-Tagatose 6-phosphate | cytosol | 1.1.1.251 | YT_bin_42_GM001179 | -
PFK_2: Phosphofructokinase | ATP + D-Tagatose 6-phosphate → ADP + H+ + D-Tagatose 1,6-biphosphate | cytosol | 2.7.1.11, 2.7.1.144, 2.7.1.56 | YT_bin_42_GM000596 or YT_bin_42_GM001806 | -
GNP: Phosphogluconate phosphatase | 6-Phospho-D-gluconate + H2O → D-Gluconate + Phosphate | cytosol | - | - | -
HPYRP: 3-phosphohydroxypyruvate phosphatase | 3-Phosphohydroxypyruvate + H2O → Hydroxypyruvate + Phosphate | cytosol | - | - | -
HPYRI: Hydroxypyruvate isomerase | Hydroxypyruvate ⇌ 2-Hydroxy-3-oxopropanoate | cytosol | 5.3.1.22 | - | -
TRSARr: Tartronate semialdehyde reductase | 2-Hydroxy-3-oxopropanoate + H+ + NADH ⇌ (R)-Glycerate + NAD+ | cytosol | 1.1.1.60 | YT_bin_42_GM001660 | -
HPYRRx: Hydroxypyruvate reductase (NADH) | H+ + Hydroxypyruvate + NADH → (R)-Glycerate + NAD+ | cytosol | 1.1.1.26, 1.1.1.29, 1.1.1.81 | YT_bin_42_GM000459 or YT_bin_42_GM001229 | -
HPYRRy: Hydroxypyruvate reductase (NADPH) | H+ + Hydroxypyruvate + NADPH → (R)-Glycerate + NADP+ | cytosol | 1.1.1.79, 1.1.1.81 | YT_bin_42_GM000459 or YT_bin_42_GM001229 | -
LACZpp: B-galactosidase | H2O + Lactose → D-Galactose + D-Glucose | periplasm | 3.2.1.108, 3.2.1.23 | YT_bin_42_GM000381 | -
LCADi: Lactaldehyde dehydrogenase | H2O + L-Lactaldehyde + NAD+ → 2 H+ + L-Lactate + NADH | cytosol | 1.2.1.22 | YT_bin_42_GM001431 | -
LCARS: Lacaldehyde reductase (S-propane-1,2-diol forming) | H+ + L-Lactaldehyde + NADH ⇌ (S)-Propane-1,2-diol + NAD+ | cytosol | 1.1.1.77 | YT_bin_42_GM001431 | -
MANPGH: 2-O-alpha-mannosyl-6-phosphate-D-glycerate hydrolase | H2O + 2(alpha-D-Mannosyl-6-phosphate)-D-glycerate → (R)-Glycerate + D-Mannose 6-phosphate | cytosol | 3.2.1.170 | YT_bin_42_GM000423 | -
PMANM: Phosphomannomutase | D-Mannose 1-phosphate ⇌ D-Mannose 6-phosphate | cytosol | 5.4.2.8 | YT_bin_42_GM000304 or YT_bin_42_GM001305 | -
MLTG5: Maltodextrin glucosidase (maltoheptaose) | H2O + Maltoheptaose → D-Glucose + Maltohexaose | cytosol | 3.2.1.20 | YT_bin_42_GM000527 or YT_bin_42_GM000723 or YT_bin_42_GM001607 | -
MLTG4: Maltodextrin glucosidase (maltohexaose) | H2O + Maltohexaose → D-Glucose + Maltopentaose | cytosol | 3.2.1.20 | YT_bin_42_GM000527 or YT_bin_42_GM000723 or YT_bin_42_GM001607 | -
MLTG3: Maltodextrin glucosidase (maltopentaose) | H2O + Maltopentaose → D-Glucose + Maltotetraose | cytosol | 3.2.1.20, 3.2.1.74 | YT_bin_42_GM000527 or YT_bin_42_GM000723 or YT_bin_42_GM001607 | -
MLTG2: Maltodextrin glucosidase (maltotetraose) | H2O + Maltotetraose → D-Glucose + Maltotriose | cytosol | - | YT_bin_42_GM000476 or YT_bin_42_GM000527 or YT_bin_42_GM000723 or YT_bin_42_GM001607 | -
MLTG1: Maltodextrin glucosidase (maltotriose) | H2O + Maltotriose → D-Glucose + Maltose | cytosol | 3.2.1.20 | YT_bin_42_GM000476 or YT_bin_42_GM000527 or YT_bin_42_GM000723 or YT_bin_42_GM001607 | -
MTI: Maltose trehalose isomerase | Trehalose ⇌ Maltose | cytosol | 5.4.99.16 | YT_bin_42_GM001385 | -
MMM2: Methylmalonyl-CoA mutase | Succinyl-CoA → (R)-Methylmalonyl-CoA | cytosol | 5.4.99.2 | YT_bin_42_GM001055 and YT_bin_42_GM001631 | -
MME: Methylmalonyl-CoA epimerase | (R)-Methylmalonyl-CoA ⇌ (S)-Methylmalonyl-CoA | cytosol | 5.1.99.1 | YT_bin_42_GM001630 | -
MMCD: Methylmalonyl-CoA decarboxylase | H+ + (S)-Methylmalonyl-CoA → CO2 + Propanoyl-CoA | cytosol | 4.1.1.41, 4.1.1.9 | - | -
PTA2: Phosphate acetyltransferase | Phosphate + Propanoyl-CoA → CoA + Propanoyl phosphate | cytosol | 2.3.1.222, 2.3.1.8 | - | -
OCOAT2r: 3-oxoacid CoA-transferase (Succinyl-CoA: 3-methylbutanoate) | 3-Methylbutanoic acid + Succinyl-CoA ⇌ Isovaleryl-CoA + Succinate | cytosol | - | YT_bin_42_GM001426 | -
PGLYCP: Phosphoglycolate phosphatase | 2-Phosphoglycolate + H2O → Glycolate + Phosphate | cytosol | 3.1.3.18 | YT_bin_42_GM001792 | -
GLYCTO4: Glycolate oxidase | 2-Demethylmenaquinone 8 + Glycolate → 2-Demethylmenaquinol 8 + Glyoxylate | cytosol | - | - | -
SUCR: Sucrose hydrolyzing enzyme | H2O + Sucrose → D-Fructose + D-Glucose | cytosol | 2.4.1.10, 2.4.1.4, 2.4.1.9, 3.2.1.10, 3.2.1.20, 3.2.1.26, 3.2.1.48 | YT_bin_42_GM000723 | -
TAUDO: Taurine dioxygenase | 2-Oxoglutarate + O2 + Taurine → Aminoacetaldehyde + CO2 + H+ + Sulfite + Succinate | cytosol | 1.14.11.17 | - | -
TRE6PH: Trehalose-6-phosphate hydrolase | H2O + Alpha,alpha'-Trehalose 6-phosphate → D-Glucose 6-phosphate + D-Glucose | cytosol | 3.2.1.122, 3.2.1.93 | YT_bin_42_GM000723 or YT_bin_42_GM001008 | -
URIH: Uridine hydrolase | H2O + Uridine → D-Ribose + Uracil | cytosol | 3.2.2.3 | YT_bin_42_GM000254 | -
XYLI1: Xylose isomerase | D-Xylose ⇌ D-Xylulose | cytosol | 5.3.1.5 | YT_bin_42_GM000382 | -
XYLK: Xylulokinase | ATP + D-Xylulose → ADP + H+ + D-Xylulose 5-phosphate | cytosol | 2.7.1.17 | YT_bin_42_GM000384 | -
G3PT: Glycerol-3-phosphatase | Glycerol 3-phosphate + H2O → Glycerol + Phosphate | cytosol | 3.1.3.2, 3.1.3.21 | YT_bin_42_GM001663 | -
GLYK: Glycerol kinase | ATP + Glycerol → ADP + Glycerol 3-phosphate + H+ | cytosol | 2.7.1.30 | YT_bin_42_GM001574 | -

Genes: YT_bin_42_GM000524, YT_bin_42_GM000459, YT_bin_42_GM000229, YT_bin_42_GM000897, YT_bin_42_GM000898, YT_bin_42_GM001431, YT_bin_42_GM001468, YT_bin_42_GM000254, YT_bin_42_GM000528, YT_bin_42_GM000394, YT_bin_42_GM001440, YT_bin_42_GM000253, YT_bin_42_GM001593, YT_bin_42_GM001663, YT_bin_42_GM000483, YT_bin_42_GM001210, YT_bin_42_GM001549, YT_bin_42_GM000527, YT_bin_42_GM001173, YT_bin_42_GM001607, YT_bin_42_GM001179, YT_bin_42_GM001574, YT_bin_42_GM001229, YT_bin_42_GM000381, YT_bin_42_GM001305, YT_bin_42_GM000423, YT_bin_42_GM000476, YT_bin_42_GM000723, YT_bin_42_GM001630, YT_bin_42_GM001055, YT_bin_42_GM001631, YT_bin_42_GM001385, YT_bin_42_GM001426, YT_bin_42_GM000596, YT_bin_42_GM001806, YT_bin_42_GM001792, YT_bin_42_GM000304, YT_bin_42_GM000305, YT_bin_42_GM001138, YT_bin_42_GM001008, YT_bin_42_GM001660, YT_bin_42_GM000055, YT_bin_42_GM000239, YT_bin_42_GM001460, YT_bin_42_GM000382, YT_bin_42_GM000384